Pathway: Fatty acid metabolism - Methanococcus maripaludis C7
KEGG pathway mmz01212
Organism: Methanococcus maripaludis C7 (Prokaryotes > Archaea > Methanobacteriota > Methanococcus)
Projected from a reference pathway through KEGG orthologs, so not all of it need apply to this organism.
Class: Pathway map

Reactions:
* 3-Oxohexanoyl-CoA <=> Butanoyl-CoA + Acetyl-CoA. Acetyl-CoA + Butanoyl-CoA <=> CoA + 3-Oxohexanoyl-CoA (R01177, EC 2.3.1.9). Catalysed by acetyl-CoA C-acetyltransferase: MmarC7_0459.
* Acetoacetyl-CoA <=> Acetyl-CoA. 2 Acetyl-CoA <=> CoA + Acetoacetyl-CoA (R00238, EC 2.3.1.9). Catalysed by acetyl-CoA C-acetyltransferase: MmarC7_0459.
